Transport, extracellular in Streptococcus pneumoniae GA52306
Subsystem of AGORA2 Streptococcus pneumoniae GA52306, a genome-scale metabolic model of Streptococcus pneumoniae GA52306, version 2.01. It holds 143 reactions and 121 genes.

- 4-Aminobenzoate [extracellular space] + H+ [extracellular space] => 4-Aminobenzoate [cytosol] + H+ [cytosol]. 4-aminobenzoic acid transport via proton symport, no gene assigned.
- Acetaldehyde [extracellular space] <=> Acetaldehyde [cytosol]. Acetaldehyde Reversible Transport, no gene assigned.
- N-acetyl-D-glucosamine [extracellular space] + H+ [extracellular space] => N-acetyl-D-glucosamine [cytosol] + H+ [cytosol]. N-acetylglucosamine transport via proton symport irreversible, no gene assigned.
- N-acetyl-D-glucosamine [extracellular space] + Phosphoenolpyruvate [cytosol] => N-acetyl-D-glucosamine 6-phosphate(2-) [cytosol] + Pyruvate [cytosol]. N-Acetyl-D-glucosamine transport via PEP:Pyr PTS (EC 2.7.1.69), encoded by SPAR115_RS08680 and unknown gene and SPAR115_RS10950 and SPAR115_RS10950.
- N-acetylneuraminate [extracellular space] + ATP [cytosol] + H2O [cytosol] => N-acetylneuraminate [cytosol] + ADP [cytosol] + H+ [cytosol] + phosphate [cytosol]. N-acetylneuraminic acid uptake via ABC transporter, no gene assigned.
- Acetate [extracellular space] <=> Acetate [cytosol]. acetate transporter, no gene assigned.
- Adenine [extracellular space] + H+ [extracellular space] => Adenine [cytosol] + H+ [cytosol]. adenine transport in via proton symport, no gene assigned.
- L-alanyl-L-aspartate [extracellular space] + ATP [cytosol] + H2O [cytosol] => ADP [cytosol] + L-alanyl-L-aspartate [cytosol] + H+ [cytosol] + phosphate [cytosol]. L-alanyl-L-aspartate transport via ABC system, encoded by SPAR115_RS11980 or SPAR115_RS11990 or SPAR115_RS11985 or (SPAR115_RS10240 or SPAR115_RS12000 or SPAR115_RS07270 or SPAR115_RS14570 or SPAR115_RS05035).
- L-alanyl-L-glutamine [extracellular space] + ATP [cytosol] + H2O [cytosol] => ADP [cytosol] + L-alanyl-L-glutamine [cytosol] + H+ [cytosol] + phosphate [cytosol]. L-alanyl-L-glutamine transport via ABC system, encoded by SPAR115_RS11980 or SPAR115_RS11990 or SPAR115_RS11985 or (SPAR115_RS10240 or SPAR115_RS12000 or SPAR115_RS07270 or SPAR115_RS14570 or SPAR115_RS05035).
- L-alanyl-L-glutamate [extracellular space] + ATP [cytosol] + H2O [cytosol] => ADP [cytosol] + L-alanyl-L-glutamate [cytosol] + H+ [cytosol] + phosphate [cytosol]. L-alanyl-L-glutamate transport via ABC system, encoded by SPAR115_RS11980 or SPAR115_RS11990 or SPAR115_RS11985 or (SPAR115_RS07270 or SPAR115_RS12000 or SPAR115_RS10240 or SPAR115_RS14570 or SPAR115_RS05035).
- L-alanylglycine [extracellular space] + ATP [cytosol] + H2O [cytosol] => ADP [cytosol] + L-alanylglycine [cytosol] + H+ [cytosol] + phosphate [cytosol]. L-alanylglycine transport via ABC system, encoded by SPAR115_RS11980 or SPAR115_RS11990 or SPAR115_RS11985 or (SPAR115_RS05035 or SPAR115_RS14570 or SPAR115_RS12000 or SPAR115_RS10240 or SPAR115_RS07270).
- L-alanyl-L-histidine [extracellular space] + ATP [cytosol] + H2O [cytosol] => ADP [cytosol] + L-alanyl-L-histidine [cytosol] + H+ [cytosol] + phosphate [cytosol]. L-alanyl-L-histidine transport via ABC system, encoded by SPAR115_RS11980 or SPAR115_RS11990 or SPAR115_RS11985 or (SPAR115_RS14570 or SPAR115_RS05035 or SPAR115_RS07270 or SPAR115_RS10240 or SPAR115_RS12000).
- L-alanyl-L-leucine [extracellular space] + ATP [cytosol] + H2O [cytosol] => ADP [cytosol] + L-alanyl-L-leucine [cytosol] + H+ [cytosol] + phosphate [cytosol]. L-alanyl-L-leucine transport via ABC system, encoded by SPAR115_RS11980 or SPAR115_RS11990 or SPAR115_RS11985 or (SPAR115_RS05035 or SPAR115_RS14570 or SPAR115_RS12000 or SPAR115_RS10240 or SPAR115_RS07270).
- L-alanyl-L-threonine [extracellular space] + ATP [cytosol] + H2O [cytosol] => ADP [cytosol] + L-alanyl-L-threonine [cytosol] + H+ [cytosol] + phosphate [cytosol]. L-alanyl-L-threonine transport via ABC system, encoded by SPAR115_RS11980 or SPAR115_RS11990 or SPAR115_RS11985 or (SPAR115_RS14570 or SPAR115_RS05035 or SPAR115_RS10240 or SPAR115_RS12000 or SPAR115_RS07270).
- L-alanine [extracellular space] + H+ [extracellular space] <=> L-alanine [cytosol] + H+ [cytosol]. L-Alanine Reversible Transport via Proton Symport, no gene assigned.
- Arbutin [extracellular space] + Phosphoenolpyruvate [cytosol] => Arbutin 6-phosphate [cytosol] + Pyruvate [cytosol]. arbutin transport via PEP:Pyr PTS, encoded by SPAR115_RS05970 and SPAR115_RS05970 and SPAR115_RS08680 and unknown gene and SPAR115_RS05970.
- L-arabinose [extracellular space] + ATP [cytosol] + H2O [cytosol] => ADP [cytosol] + L-arabinose [cytosol] + H+ [cytosol] + phosphate [cytosol]. L-arabinose transport via ABC system (EC 3.6.3.17), encoded by ((SPAR115_RS12030 or SPAR115_RS11500) and (SPAR115_RS03890 or SPAR115_RS11495 or SPAR115_RS12025) and (SPAR115_RS11490 or SPAR115_RS12020)) or SPAR115_RS10520.
- L-arginine [extracellular space] + ATP [cytosol] + H2O [cytosol] => ADP [cytosol] + L-arginine [cytosol] + H+ [cytosol] + phosphate [cytosol]. L-arginine transport via ABC system (EC 3.6.3.21), encoded by 760856.3.442_30.peg or 760856.3.787_30.peg.
- L-arginine [extracellular space] + Ornithine [cytosol] <=> L-arginine [cytosol] + Ornithine [extracellular space]. Y+Lat2 Utilized Transport, encoded by 760856.3.2074.peg.
- L-arginine [extracellular space] + H+ [extracellular space] => L-arginine [cytosol] + H+ [cytosol]. L arginine transport in via proton symport, no gene assigned.
- L-asparagine [extracellular space] + H+ [extracellular space] <=> L-asparagine [cytosol] + H+ [cytosol]. L-asparagine reversible transport via proton symport, no gene assigned.
- L-aspartate [extracellular space] + H+ [extracellular space] <=> L-aspartate [cytosol] + H+ [cytosol]. L-aspartate reversible transport via proton symport, no gene assigned.
- ATP [cytosol] + Biotin [extracellular space] + H2O [cytosol] => ADP [cytosol] + Biotin [cytosol] + H+ [cytosol] + phosphate [cytosol]. Biotin transport via ABC system, encoded by 760856.3.754_16.peg.
- calcium(2+) [extracellular space] + H+ [cytosol] => calcium(2+) [cytosol] + H+ [extracellular space]. Calcium transport via proton antiport, irreversible, no gene assigned.
- ATP [cytosol] + Cadmium [cytosol] + H2O [cytosol] => ADP [cytosol] + Cadmium [extracellular space] + H+ [cytosol] + phosphate [cytosol]. cadmium transport out via ABC system (EC 3.6.3.3, 3.6.3.46), encoded by SPAR115_RS06705 or SPAR115_RS13340.
- Cadmium [cytosol] + H+ [extracellular space] + potassium [extracellular space] <=> Cadmium [extracellular space] + H+ [cytosol] + potassium [cytosol]. cadmium transport out via antiport, reversible, encoded by SPAR115_RS11830.
- potassium [extracellular space] <=> potassium [cytosol]. potassium transport via uniport reversible (facilitated diffusion), no gene assigned.
- H+ [extracellular space] + potassium [cytosol] => H+ [cytosol] + potassium [extracellular space]. potassium proton antiporter irreversible, encoded by (SPAR115_RS05525 or SPAR115_RS03830) or (SPAR115_RS05530 or SPAR115_RS03835).
- H+ [extracellular space] + potassium [extracellular space] + Zinc [cytosol] <=> H+ [cytosol] + potassium [cytosol] + Zinc [extracellular space]. Zinc transport out via antiport, encoded by SPAR115_RS11830.
- ATP [cytosol] + H2O [cytosol] + Zinc [extracellular space] => ADP [cytosol] + H+ [cytosol] + phosphate [cytosol] + Zinc [cytosol]. zinc transport via ABC system (EC 3.6.3.5), encoded by SPAR115_RS13695 and SPAR115_RS13690 and unknown gene.
- cellobiose [extracellular space] + Phosphoenolpyruvate [cytosol] => 6-Phospho-beta-D-glucosyl-(1,4)-D-glucose [cytosol] + Pyruvate [cytosol]. cellobiose transport via PEPPyr PTS, encoded by ((SPAR115_RS04630 or SPAR115_RS11570 or SPAR115_RS12885) and (SPAR115_RS05500 or SPAR115_RS11590 or SPAR115_RS04640 or SPAR115_RS12875 or SPAR115_RS11565)) or (SPAR115_RS12880 or SPAR115_RS11575 or SPAR115_RS04635).
- ATP [cytosol] + L-cysteinylglycine [extracellular space] + H2O [cytosol] => ADP [cytosol] + L-cysteinylglycine [cytosol] + H+ [cytosol] + phosphate [cytosol]. L-cysteinylglycine transport via ABC system, encoded by SPAR115_RS11980 or SPAR115_RS11990 or SPAR115_RS11985 or (SPAR115_RS12000 or SPAR115_RS10240 or SPAR115_RS07270 or SPAR115_RS14570 or SPAR115_RS05035).
- CO2 [extracellular space] <=> CO2 [cytosol]. CO2 Transporter via Diffusion, no gene assigned.
- Co2+ [cytosol] <=> Co2+ [extracellular space]. cobalt transport in/out via permease (no H+), encoded by SPAR115_RS11270 or SPAR115_RS04340.
- ATP [cytosol] + L-cysteine [extracellular space] + H2O [cytosol] => ADP [cytosol] + L-cysteine [cytosol] + H+ [cytosol] + phosphate [cytosol]. L-cysteine transport via ABC system (EC 3.6.3.21), encoded by 760856.3.178_19.peg or 760856.3.589_19.peg.
- meso-2,6-Diaminoheptanedioate [extracellular space] + ATP [cytosol] + H2O [cytosol] => meso-2,6-Diaminoheptanedioate [cytosol] + ADP [cytosol] + H+ [cytosol] + phosphate [cytosol]. M-diaminopimelic acid ABC transport, no gene assigned.
- ATP [cytosol] + Gemcitabine [extracellular space] + H2O [cytosol] => ADP [cytosol] + Gemcitabine [cytosol] + H+ [cytosol] + phosphate [cytosol]. Gemcitabine (2,2-difluorodeoxycytidine) Purine nucleoside ABC transporter, encoded by 760856.3.810_24.peg or 760856.3.811_25.peg.
- 2,2-Difluorodeoxyuridine [cytosol] => 2,2-Difluorodeoxyuridine [extracellular space]. 2,2-Difluorodeoxyuridine export, encoded by 760856.3.810_24.peg or 760856.3.811_25.peg.
- Ethanol [extracellular space] + H+ [extracellular space] <=> Ethanol [cytosol] + H+ [cytosol]. ethanol reversible transport via proton symport, no gene assigned.
- ATP [cytosol] + Fe2+ [extracellular space] + H2O [cytosol] => ADP [cytosol] + Fe2+ [cytosol] + H+ [cytosol] + phosphate [cytosol]. iron (II) transport via ABC system, no gene assigned.
- ATP [cytosol] + Fe3+ [extracellular space] + H2O [cytosol] => ADP [cytosol] + Fe3+ [cytosol] + H+ [cytosol] + phosphate [cytosol]. iron (III) transport via ABC system (EC 3.6.3.30), no gene assigned.
- ATP [cytosol] + Folate [cytosol] + H2O [cytosol] => ADP [cytosol] + Folate [extracellular space] + H+ [cytosol] + phosphate [cytosol]. Folate Transport by ABCa11, encoded by 760856.3.2151_27.peg.
- Formate [extracellular space] <=> Formate [cytosol]. formate transport via diffusion, no gene assigned.
- D-Fructose [extracellular space] + Phosphoenolpyruvate [cytosol] => D-Fructose 1-phosphate [cytosol] + Pyruvate [cytosol]. D-fructose transport via PEP:Pyr PTS, encoded by unknown gene and SPAR115_RS08680 and SPAR115_RS07385 and SPAR115_RS07385 and SPAR115_RS07385.
- D-Fructose [extracellular space] <=> D-Fructose [cytosol]. Transport of D-Fructose via Uniport, no gene assigned.
- galactitol [extracellular space] + Phosphoenolpyruvate [cytosol] => Galactitol 1-phosphate [cytosol] + Pyruvate [cytosol]. Galactitol transport via PEP:Pyr PTS, encoded by unknown genes and SPAR115_RS08680 and unknown genes.
- ATP [cytosol] + D-Galactose [extracellular space] + H2O [cytosol] => ADP [cytosol] + D-Galactose [cytosol] + H+ [cytosol] + phosphate [cytosol]. D-galactose transport via ABC system (EC 3.6.3.17), no gene assigned.
- D-Glucosamine [extracellular space] + Phosphoenolpyruvate [cytosol] => D-Glucosamine 6-phosphate [cytosol] + Pyruvate [cytosol]. D-glucosamine transport via PEP:Pyr PTS, encoded by SPAR115_RS08680 and unknown gene.
- glycolaldehyde [extracellular space] <=> glycolaldehyde [cytosol]. Glycoaldehydye reversible transport, no gene assigned.
- D-glucuronate [extracellular space] + H+ [extracellular space] <=> D-glucuronate [cytosol] + H+ [cytosol]. glucuronate transport in via proton symport, no gene assigned.
- ATP [cytosol] + D-glucose [extracellular space] + H2O [cytosol] => ADP [cytosol] + D-glucose [cytosol] + H+ [cytosol] + phosphate [cytosol]. D-glucose transport via ABC system (EC 3.6.3.17), encoded by ((SPAR115_RS11500 or SPAR115_RS12030) and (SPAR115_RS11490 or SPAR115_RS12020) and (SPAR115_RS12025 or SPAR115_RS11495 or SPAR115_RS03890)) or SPAR115_RS10520.
- D-glucose [extracellular space] + Phosphoenolpyruvate [cytosol] => D-Glucose 6-phosphate [cytosol] + Pyruvate [cytosol]. D-glucose transport via PEP:Pyr PTS, encoded by unknown genes and SPAR115_RS08680 and unknown genes or (SPAR115_RS06835 and SPAR115_RS06835).
- L-glutamate [extracellular space] + H+ [extracellular space] <=> L-glutamate [cytosol] + H+ [cytosol]. L-glutamate transport via proton symport, reversible, no gene assigned.
- ATP [cytosol] + Glycyl-L-asparagine [extracellular space] + H2O [cytosol] => ADP [cytosol] + Glycyl-L-asparagine [cytosol] + H+ [cytosol] + phosphate [cytosol]. Glycyl-L-asparagine transport via ABC system, encoded by SPAR115_RS11980 or SPAR115_RS11990 or SPAR115_RS11985 or (SPAR115_RS07270 or SPAR115_RS12000 or SPAR115_RS10240 or SPAR115_RS14570 or SPAR115_RS05035).
- ATP [cytosol] + Glycyl-L-aspartate [extracellular space] + H2O [cytosol] => ADP [cytosol] + Glycyl-L-aspartate [cytosol] + H+ [cytosol] + phosphate [cytosol]. Glycyl-L-aspartate transport via ABC system, encoded by SPAR115_RS11980 or SPAR115_RS11990 or SPAR115_RS11985 or (SPAR115_RS05035 or SPAR115_RS14570 or SPAR115_RS07270 or SPAR115_RS10240 or SPAR115_RS12000).
- ATP [cytosol] + glycine betaine [extracellular space] + H2O [cytosol] => ADP [cytosol] + glycine betaine [cytosol] + H+ [cytosol] + phosphate [cytosol]. Glycine betaine transport via ABC system, encoded by SPAR115_RS11850 or SPAR115_RS11845.
- ATP [cytosol] + Gly-Cys [extracellular space] + H2O [cytosol] => ADP [cytosol] + Gly-Cys [cytosol] + H+ [cytosol] + phosphate [cytosol]. Gly-Cys ABC transporter, encoded by SPAR115_RS11980 or SPAR115_RS11990 or SPAR115_RS11985 or (SPAR115_RS05035 or SPAR115_RS14570 or SPAR115_RS10240 or SPAR115_RS12000 or SPAR115_RS07270).
- Glycerol [cytosol] <=> Glycerol [extracellular space]. Glycerol Transport via Channel, encoded by SPAR115_RS13735.
- ATP [cytosol] + Glycyl-L-glutamine [extracellular space] + H2O [cytosol] => ADP [cytosol] + Glycyl-L-glutamine [cytosol] + H+ [cytosol] + phosphate [cytosol]. Glycyl-L-glutamine transport via ABC system, encoded by SPAR115_RS11980 or SPAR115_RS11990 or SPAR115_RS11985 or (SPAR115_RS14570 or SPAR115_RS05035 or SPAR115_RS07270 or SPAR115_RS12000 or SPAR115_RS10240).
- ATP [cytosol] + Glycyl-L-glutamate [extracellular space] + H2O [cytosol] => ADP [cytosol] + Glycyl-L-glutamate [cytosol] + H+ [cytosol] + phosphate [cytosol]. Glycyl-L-glutamate transport via ABC system, encoded by SPAR115_RS11980 or SPAR115_RS11990 or SPAR115_RS11985 or (SPAR115_RS12000 or SPAR115_RS10240 or SPAR115_RS07270 or SPAR115_RS14570 or SPAR115_RS05035).
- Glycylleucine [extracellular space] + H+ [extracellular space] => Glycylleucine [cytosol] + H+ [cytosol]. Transport of Glycylleucine by the Apical Pept1 Amino Acid Transporters, encoded by SPAR115_RS11980 or SPAR115_RS11990 or SPAR115_RS11985 or (SPAR115_RS07270 or SPAR115_RS10240 or SPAR115_RS12000 or SPAR115_RS14570 or SPAR115_RS05035).
- ATP [cytosol] + Glycyl-L-methionine [extracellular space] + H2O [cytosol] => ADP [cytosol] + Glycyl-L-methionine [cytosol] + H+ [cytosol] + phosphate [cytosol]. Glycyl-L-methionine transport via ABC system, encoded by SPAR115_RS11980 or SPAR115_RS11990 or SPAR115_RS11985 or (SPAR115_RS14570 or SPAR115_RS05035 or SPAR115_RS10240 or SPAR115_RS12000 or SPAR115_RS07270).
- ATP [cytosol] + Glycylphenylalanine [extracellular space] + H2O [cytosol] => ADP [cytosol] + Glycylphenylalanine [cytosol] + H+ [cytosol] + phosphate [cytosol]. Glycyl-L-phenylalanine transport via ABC system, encoded by SPAR115_RS11980 or SPAR115_RS11990 or SPAR115_RS11985 or (SPAR115_RS05035 or SPAR115_RS14570 or SPAR115_RS12000 or SPAR115_RS10240 or SPAR115_RS07270).
- ATP [cytosol] + Glycylproline [extracellular space] + H2O [cytosol] => ADP [cytosol] + Glycylproline [cytosol] + H+ [cytosol] + phosphate [cytosol]. Glycyl-L-proline transport via ABC system, encoded by SPAR115_RS11980 or SPAR115_RS11990 or SPAR115_RS11985 or (SPAR115_RS14570 or SPAR115_RS05035 or SPAR115_RS07270 or SPAR115_RS12000 or SPAR115_RS10240).
- ATP [cytosol] + Glycyl-L-tyrosine [extracellular space] + H2O [cytosol] => ADP [cytosol] + Glycyl-L-tyrosine [cytosol] + H+ [cytosol] + phosphate [cytosol]. Glycyl-L-tyrosine transport via ABC system, encoded by SPAR115_RS11980 or SPAR115_RS11990 or SPAR115_RS11985 or (SPAR115_RS05035 or SPAR115_RS14570 or SPAR115_RS12000 or SPAR115_RS10240 or SPAR115_RS07270).
- H2O [extracellular space] <=> H2O [cytosol]. H2O Transport via Diffusion, no gene assigned.
- ATP [cytosol] + H2O [cytosol] + Protoheme [extracellular space] => ADP [cytosol] + H+ [cytosol] + Protoheme [cytosol] + phosphate [cytosol]. Heme transport via ABC system (EC 3.6.3.41), no gene assigned.
- ATP [cytosol] + H2O [cytosol] + Hg2+ [cytosol] => ADP [cytosol] + H+ [cytosol] + Hg2+ [extracellular space] + phosphate [cytosol]. Mercury (Hg+2) ABC transporter, encoded by SPAR115_RS06705 or SPAR115_RS13340.
- H+ [extracellular space] + L-histidine [extracellular space] <=> H+ [cytosol] + L-histidine [cytosol]. L-histidine reversible transport via proton symport, no gene assigned.
- 4-Amino-5-hydroxymethyl-2-methylpyrimidine [extracellular space] + ATP [cytosol] + H2O [cytosol] => 4-Amino-5-hydroxymethyl-2-methylpyrimidine [cytosol] + ADP [cytosol] + H+ [cytosol] + phosphate [cytosol]. Hydroxymethylpyrimidine transport via ABC, encoded by 760856.3.696_28.peg.
- ATP [cytosol] + H2O [cytosol] + L-isoleucine [extracellular space] => ADP [cytosol] + H+ [cytosol] + L-isoleucine [cytosol] + phosphate [cytosol]. L-isoleucine transport via ABC system, encoded by 760856.3.721_22.peg or 760856.3.723_23.peg or 760856.3.724_26.peg or 760856.3.725_25.peg or 760856.3.726_24.peg.
- L-isoleucine [extracellular space] <=> L-isoleucine [cytosol]. Transport of L-Isoleucine  via Diffusion, encoded by 760856.3.176_29.peg.
- H+ [extracellular space] + L-isoleucine [extracellular space] => H+ [cytosol] + L-isoleucine [cytosol]. L isoleucine transport in via proton symport, encoded by SPAR115_RS06190.
- L-isoleucine [extracellular space] + Sodium [extracellular space] => L-isoleucine [cytosol] + Sodium [cytosol]. Transport of L-Isoleucine  via Sodium Symport, encoded by 760856.3.596_27.peg.
- ATP [cytosol] + H2O [cytosol] + Chicory inulin [extracellular space] => ADP [cytosol] + H+ [cytosol] + Chicory inulin [cytosol] + phosphate [cytosol]. Inulin import through ABC transport system, no gene assigned.
- Lactose [extracellular space] + Phosphoenolpyruvate [cytosol] => Lactose 6-phosphate [cytosol] + Pyruvate [cytosol]. Lactose transport via PEP:Pyr PTS (EC 2.8.3.1), encoded by (SPAR115_RS08720 or SPAR115_RS05520) or (SPAR115_RS05510 or SPAR115_RS08725) or (SPAR115_RS05520 or SPAR115_RS08720).
- ATP [cytosol] + H2O [cytosol] + L-leucine [extracellular space] => ADP [cytosol] + H+ [cytosol] + L-leucine [cytosol] + phosphate [cytosol]. L-leucine transport via ABC system, encoded by 760856.3.721_22.peg or 760856.3.723_23.peg or 760856.3.724_26.peg or 760856.3.725_25.peg or 760856.3.726_24.peg.
- H+ [extracellular space] + L-leucine [extracellular space] <=> H+ [cytosol] + L-leucine [cytosol]. L-leucine reversible transport via proton symport, encoded by SPAR115_RS06190.
- L-leucine [extracellular space] + Sodium [extracellular space] => L-leucine [cytosol] + Sodium [cytosol]. Transport of L-Leucine via Sodium Symport, encoded by 760856.3.596_27.peg.
- H+ [extracellular space] + L-lysine [extracellular space] <=> H+ [cytosol] + L-lysine [cytosol]. L-lysine reversible transport via proton symport, encoded by 760856.3.441_28.peg.
- H+ [extracellular space] + L-lactate [extracellular space] <=> H+ [cytosol] + L-lactate [cytosol]. L-Lactate Reversible Transport via Proton Symport, no gene assigned.
- ATP [cytosol] + H2O [cytosol] + Maltohexaose [extracellular space] => ADP [cytosol] + H+ [cytosol] + Maltohexaose [cytosol] + phosphate [cytosol]. maltohexaose transport via ABC system, encoded by SPAR115_RS13385 or SPAR115_RS13390 or SPAR115_RS13380.
- ATP [cytosol] + H2O [cytosol] + maltotriose [extracellular space] => ADP [cytosol] + H+ [cytosol] + maltotriose [cytosol] + phosphate [cytosol]. Maltotriose transport via ABC system (EC 3.6.3), encoded by SPAR115_RS13390 and SPAR115_RS13385 and SPAR115_RS13380 and unknown gene.
- ATP [cytosol] + H2O [cytosol] + Maltose [extracellular space] => ADP [cytosol] + H+ [cytosol] + Maltose [cytosol] + phosphate [cytosol]. maltose transport via ABC system (EC 3.6.3.19), encoded by ((SPAR115_RS11500 or SPAR115_RS12030) and (SPAR115_RS11490 or SPAR115_RS12020) and (SPAR115_RS03890 or SPAR115_RS12025 or SPAR115_RS11495)) or SPAR115_RS10520 or (SPAR115_RS13380 and SPAR115_RS13385 and SPAR115_RS13390).
- Maltose [extracellular space] + Phosphoenolpyruvate [cytosol] => Maltose 6-phosphate [cytosol] + Pyruvate [cytosol]. maltose transport via PEP:Pyr PTS, encoded by unknown gene and SPAR115_RS08680 and SPAR115_RS06835 and SPAR115_RS06835.
- ATP [cytosol] + H2O [cytosol] + mannotriose (beta-1,4) [extracellular space] => ADP [cytosol] + H+ [cytosol] + mannotriose (beta-1,4) [cytosol] + phosphate [cytosol]. mannotriose transport via ABC transporter, no gene assigned.
- D-Mannose [extracellular space] + Phosphoenolpyruvate [cytosol] => D-Mannose 6-phosphate [cytosol] + Pyruvate [cytosol]. D-mannose transport via PEP:Pyr PTS, encoded by (SPAR115_RS13645 or SPAR115_RS04790) or (SPAR115_RS04800 and unknown gene and SPAR115_RS08680 and SPAR115_RS04800 and (SPAR115_RS04795 or SPAR115_RS13650)).
- ATP [cytosol] + H2O [cytosol] + L-methionyl-L-alanine [extracellular space] => ADP [cytosol] + H+ [cytosol] + L-methionyl-L-alanine [cytosol] + phosphate [cytosol]. L-methionyl-L-alanine transport via ABC system, encoded by SPAR115_RS11980 or SPAR115_RS11990 or SPAR115_RS11985 or (SPAR115_RS05035 or SPAR115_RS14570 or SPAR115_RS07270 or SPAR115_RS10240 or SPAR115_RS12000).
- ATP [cytosol] + H2O [cytosol] + D-Methionine [extracellular space] => ADP [cytosol] + H+ [cytosol] + D-Methionine [cytosol] + phosphate [cytosol]. D-methionine transport via ABC system, encoded by SPAR115_RS04205 and unknown gene and SPAR115_RS04190.
- ATP [cytosol] + H2O [cytosol] + L-Methionine Sulfoxide [extracellular space] => ADP [cytosol] + H+ [cytosol] + L-Methionine Sulfoxide [cytosol] + phosphate [cytosol]. L-methionine S-oxide transport via ABC system, encoded by SPAR115_RS04190 and SPAR115_RS04205 and unknown gene.
- ATP [cytosol] + H2O [cytosol] + L-methionine-R-sulfoxide [extracellular space] => ADP [cytosol] + H+ [cytosol] + L-methionine-R-sulfoxide [cytosol] + phosphate [cytosol]. L-methionine R-oxide transport via ABC system, encoded by unknown gene and SPAR115_RS04205 and SPAR115_RS04190.
- ATP [cytosol] + H2O [cytosol] + L-methionine [extracellular space] => ADP [cytosol] + H+ [cytosol] + L-methionine [cytosol] + phosphate [cytosol]. L-methionine transport via ABC system, encoded by 760856.3.1247_23.peg or 760856.3.179_25.peg or 760856.3.1796_23.peg or 760856.3.181_23.peg or 760856.3.182_24.peg or 760856.3.1875_23.peg or 760856.3.466_26.peg or 760856.3.468_27.peg or 760856.3.469_28.peg or 760856.3.669_23.peg.
- Menaquinone 7 [extracellular space] => Menaquinone 7 [cytosol]. Menaquinone secretion (menaquinone 7), no gene assigned.
- D-Mannitol [extracellular space] + Phosphoenolpyruvate [cytosol] => D-Mannitol 1-phosphate [cytosol] + Pyruvate [cytosol]. mannitol transport via PEP:Pyr PTS, encoded by unknown genes and SPAR115_RS08680.
- ATP [cytosol] + H2O [cytosol] + Mn2+ [extracellular space] => ADP [cytosol] + H+ [cytosol] + Mn2+ [cytosol] + phosphate [cytosol]. manganese transport via ABC system (EC 3.6.3.35), encoded by SPAR115_RS10780 and SPAR115_RS10785 and unknown gene and SPAR115_RS10775.
- ATP [cytosol] + H2O [cytosol] + Nicotinate [extracellular space] => ADP [cytosol] + H+ [cytosol] + Nicotinate [cytosol] + phosphate [cytosol]. Nicotinic acid transport in via ABC transporter, encoded by 760856.3.1165.peg.
- H+ [extracellular space] + Sodium [cytosol] <=> H+ [cytosol] + Sodium [extracellular space]. Sodium Proton Antiporter (H:Na Is 1:1), encoded by SPAR115_RS06375 or (unknown gene and SPAR115_RS06375).
- H+ [cytosol] + Nicotinamide [cytosol] <=> H+ [extracellular space] + Nicotinamide [extracellular space]. Nicotinamide transport by proton symport reversible, no gene assigned.
- Ammonium [extracellular space] <=> Ammonium [cytosol]. Transport of Ammonium ion (EC 3.2.1.18), no gene assigned.
- NMN [extracellular space] => NMN [cytosol]. NMN permease, encoded by 760856.3.1771_8.peg.
- O2 [extracellular space] => O2 [cytosol]. O2 transport in via diffusion, no gene assigned.
- ATP [cytosol] + H2O [cytosol] + Lead [cytosol] => ADP [cytosol] + H+ [cytosol] + Lead [extracellular space] + phosphate [cytosol]. Lead (Pb+2) ABC transporter, encoded by SPAR115_RS13340 or SPAR115_RS06705.
- ATP [cytosol] + H2O [cytosol] + phosphate [extracellular space] => ADP [cytosol] + H+ [cytosol] + 2 phosphate [cytosol]. phosphate transport via ABC system (EC 3.6.3.27), encoded by (SPAR115_RS13265 or SPAR115_RS09670) and (SPAR115_RS13270 or SPAR115_RS09665) and (SPAR115_RS09650 or SPAR115_RS09655 or SPAR115_RS13280) and (SPAR115_RS13275 or SPAR115_RS09660).
- 3 Sodium [extracellular space] + phosphate [extracellular space] => 3 Sodium [cytosol] + phosphate [cytosol]. PIt7ir, encoded by SPAR115_RS05605.
- ATP [cytosol] + H2O [cytosol] + (R)-Pantothenate [extracellular space] => ADP [cytosol] + H+ [cytosol] + phosphate [cytosol] + (R)-Pantothenate [cytosol]. Pantothenate transport via ECF transporter, no gene assigned.
- ATP [cytosol] + H2O [cytosol] + L-proline [extracellular space] => ADP [cytosol] + H+ [cytosol] + phosphate [cytosol] + L-proline [cytosol]. L-proline transport via ABC system, encoded by SPAR115_RS11850 or SPAR115_RS11845.
- ATP [cytosol] + H2O [cytosol] + Putrescine [extracellular space] => ADP [cytosol] + H+ [cytosol] + phosphate [cytosol] + Putrescine [cytosol]. Putrescine-ABC transport (EC 3.6.3.31), encoded by unknown gene and SPAR115_RS09605 and unknown gene and SPAR115_RS09600 and unknown gene and SPAR115_RS09610 and SPAR115_RS09615.
- ATP [cytosol] + H2O [cytosol] + Pyridoxine [extracellular space] => ADP [cytosol] + H+ [cytosol] + phosphate [cytosol] + Pyridoxine [cytosol]. Pyridoxine transport via ECF transporter, no gene assigned.
- ATP [cytosol] + H2O [cytosol] + Ubiquinone-8 [extracellular space] => ADP [cytosol] + H+ [cytosol] + phosphate [cytosol] + Ubiquinone-8 [cytosol]. Ubiquinone-8 uptake via ABC transporter, no gene assigned.
- ATP [cytosol] + H2O [cytosol] + Raffinose [extracellular space] => ADP [cytosol] + H+ [cytosol] + phosphate [cytosol] + Raffinose [cytosol]. raffinose transport via ABC system (import), no gene assigned.
- H+ [extracellular space] + Riboflavin [extracellular space] <=> H+ [cytosol] + Riboflavin [cytosol]. riboflavin transport in via proton symport reversible, encoded by SPAR115_RS05565.
- ATP [cytosol] + H2O [cytosol] + Riboflavin [extracellular space] => ADP [cytosol] + H+ [cytosol] + phosphate [cytosol] + Riboflavin [cytosol]. Riboflavin Transport (ATP Dependent), encoded by 760856.3.471.peg.
- Phosphoenolpyruvate [cytosol] + Salicin [extracellular space] => Pyruvate [cytosol] + Salicin 6-phosphate [cytosol]. salicin transport via PEP:Pyr PTS, encoded by SPAR115_RS05970 and SPAR115_RS05970 and SPAR115_RS05970 and SPAR115_RS08680 and unknown gene.
- Phosphoenolpyruvate [cytosol] + D-glucitol [extracellular space] => Pyruvate [cytosol] + D-Sorbitol 6-phosphate [cytosol]. D sorbitol transport via PEPPyr PTS, encoded by SPAR115_RS08680 and unknown genes.
- H+ [extracellular space] + sulfate [extracellular space] <=> H+ [cytosol] + sulfate [cytosol]. sulfate transport in via proton symport, no gene assigned.
- ATP [cytosol] + H2O [cytosol] + Spermidine [extracellular space] => ADP [cytosol] + H+ [cytosol] + phosphate [cytosol] + Spermidine [cytosol]. spermidine transport via ABC system (EC 3.6.3.31), encoded by unknown gene and SPAR115_RS09605 and unknown gene and SPAR115_RS09615 and unknown gene and SPAR115_RS09600 and SPAR115_RS09610.
- ATP [cytosol] + H2O [cytosol] + Stachyose [extracellular space] => ADP [cytosol] + H+ [cytosol] + phosphate [cytosol] + Stachyose [cytosol]. stachyose transport via ABC system (import), no gene assigned.
- H+ [extracellular space] + Succinate [extracellular space] <=> H+ [cytosol] + Succinate [cytosol]. succinate transport via proton symport, no gene assigned.
- Phosphoenolpyruvate [cytosol] + Sucrose [extracellular space] => Pyruvate [cytosol] + Sucrose 6-phosphate [cytosol]. sucrose transport via PEP:Pyr PTS (EC 2.7.1.69), encoded by SPAR115_RS11125 and SPAR115_RS08680 and unknown gene and SPAR115_RS11125.
- ATP [cytosol] + H2O [cytosol] + Thiamin [extracellular space] => ADP [cytosol] + H+ [cytosol] + phosphate [cytosol] + Thiamin [cytosol]. thiamine transport via ABC system, encoded by 760856.3.2118_42.peg or 760856.3.2119_43.peg or 760856.3.2120_44.peg or 760856.3.2128_42.peg or 760856.3.2129_43.peg or 760856.3.2130_44.peg.
- H+ [extracellular space] + L-threonine [extracellular space] <=> H+ [cytosol] + L-threonine [cytosol]. L-threonine reversible transport via proton symport, no gene assigned.
- H+ [extracellular space] + Trimethylamine N-oxide [extracellular space] <=> H+ [cytosol] + Trimethylamine N-oxide [cytosol]. Trimethylamine N-oxide transport via proton symport, reversible, no gene assigned.
- H+ [extracellular space] + trimethylamine [extracellular space] <=> H+ [cytosol] + trimethylamine [cytosol]. Trimethylamine transport via proton symport, reversible, no gene assigned.
- Phosphoenolpyruvate [cytosol] + Trehalose [extracellular space] => Pyruvate [cytosol] + alpha,alpha-Trehalose 6-phosphate [cytosol]. trehalose transport via PEP:Pyr PTS (EC 2.7.1.69), encoded by SPAR115_RS08680 and unknown gene and SPAR115_RS11955 and SPAR115_RS11955.
- H+ [extracellular space] + uracil [extracellular space] => H+ [cytosol] + uracil [cytosol]. uracil transport in via proton symport, encoded by SPAR115_RS09180.
- ATP [cytosol] + H2O [cytosol] + L-valine [extracellular space] => ADP [cytosol] + H+ [cytosol] + phosphate [cytosol] + L-valine [cytosol]. L-valine transport via ABC system, encoded by 760856.3.721_22.peg or 760856.3.723_23.peg or 760856.3.724_26.peg or 760856.3.725_25.peg or 760856.3.726_24.peg.
- L-valine [extracellular space] <=> L-valine [cytosol]. L-Valine Transport via Diffusion (Extracellular to Cytosol), encoded by 760856.3.176_29.peg.
- H+ [extracellular space] + L-valine [extracellular space] => H+ [cytosol] + L-valine [cytosol]. L valine transport in via proton symport, encoded by SPAR115_RS06190.
- Sodium [extracellular space] + L-valine [extracellular space] => Sodium [cytosol] + L-valine [cytosol]. L-Valine Transport in via Sodium Symport, encoded by 760856.3.596_27.peg.
- H+ [extracellular space] + Xanthine [extracellular space] => H+ [cytosol] + Xanthine [cytosol]. xanthine transport in via proton symport, encoded by 760856.3.1760.peg.
- ATP [cytosol] + H2O [cytosol] + aldehydo-D-xylose [extracellular space] => ADP [cytosol] + H+ [cytosol] + phosphate [cytosol] + aldehydo-D-xylose [cytosol]. D-xylose transport via ABC system, no gene assigned.
- formaldehyde [extracellular space] <=> formaldehyde [cytosol]. Free Diffusion, no gene assigned.
- Chloride [extracellular space] <=> Chloride [cytosol]. Major Facilitator(MFS) TCDB:2.A.1.14.6, no gene assigned.
- 7-Aminoclonazepam [extracellular space] <=> 7-Aminoclonazepam [cytosol]. 7-Aminoclonazepam transport, reversible, hypothetical reaction, no gene assigned.
- 7-Amino Nitrozepam [extracellular space] <=> 7-Amino Nitrozepam [cytosol]. 7-Amino Nitrozepam transport, reversible, hypothetical reaction, no gene assigned.
- Chloramphenicol [extracellular space] <=> Chloramphenicol [cytosol]. Chloramphenicol transport, reversible, hypothetical reaction, no gene assigned.
- Clonazepam [extracellular space] <=> Clonazepam [cytosol]. Clonazepam transport, reversible, hypothetical reaction, no gene assigned.
- Nitrosochloramphenicol [extracellular space] <=> Nitrosochloramphenicol [cytosol]. Nitrosochloramphenicol transport, reversible, hypothetical reaction, no gene assigned.
- Nitrazepam, Benzalin, Neozepam [extracellular space] <=> Nitrazepam, Benzalin, Neozepam [cytosol]. Nitrazepam transport, reversible, hypothetical reaction, no gene assigned.
- ATP [cytosol] + Cu2+ [extracellular space] + H2O [cytosol] => ADP [cytosol] + Cu2+ [cytosol] + H+ [cytosol] + phosphate [cytosol]. Copper transport via ABC system (EC 3.6.3.4), encoded by SPAR115_RS13340 or SPAR115_RS06705.
- ATP [cytosol] + Cu2+ [cytosol] + H2O [cytosol] => ADP [cytosol] + Cu2+ [extracellular space] + H+ [cytosol] + phosphate [cytosol]. Copper export via ATPase (EC 3.6.3, 3.6.3.4), encoded by SPAR115_RS13340 or SPAR115_RS06705.
- ATP [cytosol] + H2O [cytosol] + magnesium [extracellular space] => ADP [cytosol] + H+ [cytosol] + magnesium [cytosol] + phosphate [cytosol]. magnesium transport via ABC system (EC 3.6.3.2), no gene assigned.
- magnesium [cytosol] <=> magnesium [extracellular space]. magnesium transport in/out via permease (no H+), encoded by SPAR115_RS11270 or SPAR115_RS04340.

Genes: SPAR115_RS08680, SPAR115_RS10950, SPAR115_RS11980, SPAR115_RS11990, SPAR115_RS11985, SPAR115_RS10240, SPAR115_RS12000, SPAR115_RS07270, SPAR115_RS14570, SPAR115_RS05035, SPAR115_RS05970, SPAR115_RS12030, SPAR115_RS11500, SPAR115_RS03890, SPAR115_RS11495, SPAR115_RS12025, SPAR115_RS11490, SPAR115_RS12020, SPAR115_RS10520, 760856.3.442_30.peg, 760856.3.787_30.peg, 760856.3.754_16.peg, SPAR115_RS06705, SPAR115_RS13340, SPAR115_RS11830, SPAR115_RS04630, SPAR115_RS11570, SPAR115_RS12885, SPAR115_RS05500, SPAR115_RS11590, SPAR115_RS04640, SPAR115_RS12875, SPAR115_RS11565, SPAR115_RS12880, SPAR115_RS11575, SPAR115_RS04635, SPAR115_RS11270, SPAR115_RS04340, 760856.3.178_19.peg, 760856.3.589_19.peg, 760856.3.810_24.peg, 760856.3.811_25.peg, 760856.3.2151_27.peg, SPAR115_RS07385, SPAR115_RS06835, SPAR115_RS11850, SPAR115_RS11845, SPAR115_RS13735, 760856.3.696_28.peg, 760856.3.721_22.peg, 760856.3.723_23.peg, 760856.3.724_26.peg, 760856.3.725_25.peg, 760856.3.726_24.peg, SPAR115_RS06190, 760856.3.596_27.peg, 760856.3.176_29.peg, SPAR115_RS05525, SPAR115_RS03830, SPAR115_RS05530, SPAR115_RS03835, SPAR115_RS08720, SPAR115_RS05520, SPAR115_RS05510, SPAR115_RS08725, 760856.3.441_28.peg, SPAR115_RS13385, SPAR115_RS13390, SPAR115_RS13380, SPAR115_RS13645, SPAR115_RS04790, SPAR115_RS04800, SPAR115_RS04795, SPAR115_RS13650, SPAR115_RS04205, SPAR115_RS04190, 760856.3.1247_23.peg, 760856.3.179_25.peg, 760856.3.1796_23.peg, 760856.3.181_23.peg, 760856.3.182_24.peg, 760856.3.1875_23.peg, 760856.3.466_26.peg, 760856.3.468_27.peg, 760856.3.469_28.peg, 760856.3.669_23.peg, SPAR115_RS10780, SPAR115_RS10785, SPAR115_RS10775, 760856.3.1165.peg, SPAR115_RS06375, 760856.3.1771_8.peg, SPAR115_RS13265, SPAR115_RS09670, SPAR115_RS13270, SPAR115_RS09665, SPAR115_RS09650, SPAR115_RS09655, SPAR115_RS13280, SPAR115_RS13275, SPAR115_RS09660, SPAR115_RS05605, SPAR115_RS09605, SPAR115_RS09600, SPAR115_RS09610, SPAR115_RS09615, SPAR115_RS05565, 760856.3.471.peg, SPAR115_RS11125, 760856.3.2118_42.peg, 760856.3.2119_43.peg, 760856.3.2120_44.peg, 760856.3.2128_42.peg, 760856.3.2129_43.peg, 760856.3.2130_44.peg, SPAR115_RS11955, SPAR115_RS09180, 760856.3.1760.peg, SPAR115_RS13695, SPAR115_RS13690, 760856.3.2074.peg